Path2Models BMID000000142150: Lipoic acid metabolism
Organism: Deinococcus peraridilitoris (strain DSM 19664 / LMG 22246 / CIP 109416 / KR-200)
4 reactions and 2 genes.
The model assigns no subsystems; reactions are grouped by the KEGG pathway of their KEGG reaction, so a group may be only a fragment of its pathway. Arrows are two-way because the pipeline did not curate directions.

reaction | equation | compartment | EC | gene rule | PMID
protein N6-(octanoyl)lysine:sulfur sulfurtransferase | 2 5'-deoxyadenosine + 2 L-methionine zwitterion + a [lipoyl-carrier protein] N6-lipoyl-L-lysine <-> 2 S-adenosyl-L-methionine + Protein N6-(octanoyl)lysine + 2 a sulfur acceptor | intracellular | 2.8.1.8 | Deipe_0640 | -
octanoyl-[acp]:protein N6-octanoyltransferase | apoprotein + octanoyl-[acyl-carrier protein] <-> Protein N6-(octanoyl)lysine + holo-[acyl-carrier protein] | intracellular | 2.3.1.181 | Deipe_0639 | -
lipoyl-[acp]:protein N6-lipoyltransferase | holo-[acyl-carrier protein] + a [lipoyl-carrier protein] N6-lipoyl-L-lysine <-> Lipoyl-[acp] + apoprotein | intracellular | 2.3.1.181 | Deipe_0639 | -
octanoyl-[acp]:sulfur sulfurtransferase | 2 5'-deoxyadenosine + 2 L-methionine zwitterion + Lipoyl-[acp] <-> 2 S-adenosyl-L-methionine + 2 a sulfur acceptor + octanoyl-[acyl-carrier protein] | intracellular | 2.8.1.8 | Deipe_0640 | -

Genes: Deipe_0640, Deipe_0639